Streptomycin biosynthesis - Candidatus Arthromitus sp. SFB-mouse-Yit
KEGG pathway asm00521
Organism: Candidatus Arthromitus sp. SFB-mouse-Yit (Prokaryotes > Bacteria > Clostridia > Neoarthromitus)
Derived from the reference map by orthology, which does not show that the pathway is active here.
Class: Metabolism > Biosynthesis of other secondary metabolites

Streptomycin is an aminocyclitol-aminoglycoside antibiotic produced by Streptomyces griseus. Streptomycin consists of aminocyclitol (streptidine), 6-deoxyhexose (streptose), and N-methyl-L-glucosamine moieties, which are formed by independent biosynthetic pathways. All of the moieties are derived from D-glucose. The streptidine moiety is synthesized via myo-inositol, which is then oxidized at C-1 and transaminated to give scyllo-inosamine. After phosphorylation, the compound is transamidinated by arginine. The same procedure is repeated at the C-3 position. The streptose moiety is made from D-glucose via a dTDP-glucose pathway. The exact biosynthetic route for the N-methyl-L-glucosamine moiety is unknown, though the biosynthetic gene cluster have been proposed.

## Reactions
  dTDP-glucose => dTDP-4-oxo-6-deoxy-D-glucose. dTDP-glucose <=> dTDP-4-oxo-6-deoxy-D-glucose + H2O (R06513, EC 4.2.1.46). Catalysed by dTDP-glucose 4,6-dehydratase: rfbB (MOUSESFB_1156).
  D-Glucose 1-phosphate <=> D-Glucose 6-phosphate (R08639, EC 5.4.2.2). Catalysed by phosphoglucomutase: MOUSESFB_0863.
  D-Glucose => D-Glucose 6-phosphate. ATP + D-Glucose <=> ADP + D-Glucose 6-phosphate (R00299, EC 2.7.1.2). Catalysed by glucokinase: MOUSESFB_0263, glk (MOUSESFB_0729).
